Transport in Bacteroides sp. D1
Subsystem of 556258.0 (lanl/friendlyNets), a genome-scale metabolic model of Bacteroides sp. D1. It holds 78 reactions and 84 genes.
The model file names no subsystems; reactions are grouped by the subsystem or pathway that their identifiers have in BiGG, VMH, KEGG or MetaCyc, so a group may be only a fragment of its pathway.

reaction | equation | compartment | EC | gene rule | PMID
ADNt2r | H+ [extracellular space] + Adenosine [extracellular space] <-> Adenosine [cytosol] + H+ [cytosol] | several | - | EEO50106.1 | -
Transport of dicarboxylates, extracellular | Fumarate [extracellular space] + H+ [extracellular space] <-> Fumarate [cytosol] + H+ [cytosol] | several | 2.A.56.-.- | EEO49596.1 | -
hydrogenase (ubiquinone-8: 2 protons) (periplasm) | H2 [cytosol] + Ubiquinone-8 [cytosol] + 2 H+ [cytosol] -> Ubiquinol-8 [cytosol] + 2 H+ [extracellular space] | several | 1.18.99.1 | EEO49689.1 | -
Transport of succinate, extracellular | Succinate [extracellular space] + H+ [extracellular space] <-> Succinate [cytosol] + H+ [cytosol] | several | 2.A.56.-.- | EEO49596.1 | -
Lead (Pb+2) ABC transporter | Pb [cytosol] + H2O [cytosol] + ATP [cytosol] -> Pb [extracellular space] + ADP [cytosol] + Phosphate [cytosol] + H+ [cytosol] | several | - | EGX26333.1 or EEO49765.1 | -
deoxyuridine transport in via proton symport (periplasm) | Deoxyuridine [extracellular space] + H+ [extracellular space] <-> Deoxyuridine [cytosol] + H+ [cytosol] | several | - | EEO50106.1 | -
phosphate ABC transporter permease protein | PPi [cytosol] + H+ [cytosol] -> PPi [extracellular space] + H+ [extracellular space] | several | - | EEO51704.2 or EEO52278.1 | -
Na+/Proline-L symporter | L-Proline [extracellular space] + Na+ [extracellular space] <-> L-Proline [cytosol] + Na+ [cytosol] | several | - | EEO49325.1 | -
Cadmium-translocating P-type ATPase | Cd2+ [cytosol] + H2O [cytosol] + ATP [cytosol] -> Cd2+ [extracellular space] + ADP [cytosol] + Phosphate [cytosol] + H+ [cytosol] | several | 3.6.3.3, 3.6.3.46, 3.A.3.-.- | EGX26333.1 or EEO49765.1 | -
cadminum transport out via antiport | H+ [extracellular space] + K+ [extracellular space] + Cd2+ [cytosol] <-> H+ [cytosol] + K+ [cytosol] + Cd2+ [extracellular space] | several | - | EEO52148.1 | -
Cob(1)alamin transport via ABC system (periplasm) | Cbl [extracellular space] + H2O [cytosol] + ATP [cytosol] -> Cbl [cytosol] + ADP [cytosol] + Phosphate [cytosol] + H+ [cytosol] | several | 3.6.3.33 | EEO51719.1 or EEO50862.2 or EEO50864.1 or EEO51721.1 or EEO51720.1 or EEO50863.1 or EEO50861.2 or EEO51718.2 | -
INSt2r | Inosine [extracellular space] + H+ [extracellular space] <-> H+ [cytosol] + Inosine [cytosol] | several | - | EEO50106.1 | -
H2Ot5 | H2O [cytosol] -> H2O [extracellular space] | several | - | EEO52690.2 | -
Transport of cytidine, extracellular | Cytidine [extracellular space] + H+ [extracellular space] <-> H+ [cytosol] + Cytidine [cytosol] | several | - | EEO50106.1 | -
Transport of thymidine, extracellular | Thymidine [extracellular space] + H+ [extracellular space] <-> Thymidine [cytosol] + H+ [cytosol] | several | - | EEO50106.1 | -
chromate transport out via proton antiport | chromate [cytosol] + H+ [extracellular space] <-> chromate [extracellular space] + H+ [cytosol] | several | 2.A.51.-.- | EEO49097.1 or EEO49098.1 or EEO51974.1 or EEO51975.1 | -
Ammonia transport via diffusion | NH3 [extracellular space] <-> NH3 [cytosol] | several | - | EEO52096.2 | -
potassium irreversible transport via proton symporter | K+ [extracellular space] + H+ [extracellular space] <-> K+ [cytosol] + H+ [cytosol] | several | 2.A.37.-.- | EEO51540.1 or EEO51541.1 | -
phosphate-transporting ATPase | Phosphate [extracellular space] + H2O [cytosol] + ATP [cytosol] -> ADP [cytosol] + 2 Phosphate [cytosol] + H+ [cytosol] | several | 3.6.3.27, 3.A.1.7.-, 7.3.2.1 | EEO52944.1 or EEO52945.2 or EEO52947.1 or EEO51582.1 or EEO51583.1 or EEO50601.1 or EEO50480.1 or EEO50102.1 or EEO52946.1 | -
cytochrome oxidase bo3 (ubiquinol-8: 2.5 protons) | 0.5 O2 [cytosol] + 2.5 H+ [cytosol] + Ubiquinol-8 [cytosol] -> H2O [cytosol] + 2.5 H+ [extracellular space] + Ubiquinone-8 [cytosol] | several | - | EEO48890.1 or (EEO49690.1 and EEO49689.1) | -
Transport of deoxyadenosine, extracellular | Deoxyadenosine [extracellular space] + H+ [extracellular space] <-> Deoxyadenosine [cytosol] + H+ [cytosol] | several | - | EEO50106.1 | -
Uridine permease | Uridine [extracellular space] + H+ [extracellular space] <-> H+ [cytosol] + Uridine [cytosol] | several | - | EEO50106.1 | -
Transport of deoxycytidine, extracellular | Deoxycytidine [extracellular space] + H+ [extracellular space] <-> H+ [cytosol] + Deoxycytidine [cytosol] | several | - | EEO50106.1 | -
Galactitol transport via PEP:Pyr PTS | Dulcose [extracellular space] + Phosphoenolpyruvate [cytosol] <-> Galactitol 1-phosphate [cytosol] + Pyruvate [cytosol] | several | - | EEO51531.1 | -
spermidine transport via ABC system | Spermidine [extracellular space] + H2O [cytosol] + ATP [cytosol] -> ADP [cytosol] + Phosphate [cytosol] + H+ [cytosol] + Spermidine [cytosol] | several | 3.6.3.31 | EEO52182.2 or EEO52181.1 or EEO52180.1 or EEO52183.1 | -
D-xylose transport in via proton symport | Xylose [extracellular space] + H+ [extracellular space] <-> H+ [cytosol] + Xylose [cytosol] | several | - | EEO52537.1 | -
Butyro-betaine ABC transport | Butyro-betaine [extracellular space] + H2O [cytosol] + ATP [cytosol] -> Butyro-betaine [cytosol] + ADP [cytosol] + Phosphate [cytosol] + H+ [cytosol] | several | - | EEO51988.1 and EEO51987.1 and EEO51989.1 | -
deoxyguanosine transport in via proton symport (periplasm) | Deoxyguanosine [extracellular space] + H+ [extracellular space] <-> H+ [cytosol] + Deoxyguanosine [cytosol] | several | - | EEO50106.1 | -
putrescine transport via ABC system | Putrescine [extracellular space] + H2O [cytosol] + ATP [cytosol] -> Putrescine [cytosol] + ADP [cytosol] + Phosphate [cytosol] + H+ [cytosol] | several | 3.6.3.31 | EEO52182.2 or EEO52181.1 or EEO52180.1 or EEO52183.1 | -
D-glucuronate transport via proton symport, reversible | Glucuronate [extracellular space] + H+ [extracellular space] <-> Glucuronate [cytosol] + H+ [cytosol] | several | 2.A.1.14.- | EEO51533.2 | -
Xanthine ion-coupled transport | XAN [extracellular space] + H+ [extracellular space] <-> XAN [cytosol] + H+ [cytosol] | several | 2.A.40.-.- | EEO50247.1 | -
NADH dehydrogenase (ubiquinone-8 & 3.5 protons) | NADH [cytosol] + 4.5 H+ [cytosol] + Ubiquinone-8 [cytosol] <-> NAD [cytosol] + 3.5 H+ [extracellular space] + Ubiquinol-8 [cytosol] | several | 1.6.5.3 | EEO51568.1 and EEO51574.2 and EEO51566.1 and EEO51569.1 and EEO51568.1 and EEO51567.2 and EEO51571.1 and EEO51572.1 and EEO51575.1 and EEO51570.1 and EEO51573.1 | -
deoxyinosine transport in via proton symport (periplasm) | Deoxyinosine [extracellular space] + H+ [extracellular space] <-> Deoxyinosine [cytosol] + H+ [cytosol] | several | - | EEO50106.1 | -
D-galacturonate transport via proton symport, reversible | D-Galacturonate [extracellular space] + H+ [extracellular space] <-> H+ [cytosol] + D-Galacturonate [cytosol] | several | 2.A.1.14.- | EEO51533.2 | -
K(+)-importing ATPase | H2O [cytosol] + ATP [cytosol] + K+ [extracellular space] -> ADP [cytosol] + Phosphate [cytosol] + H+ [cytosol] + K+ [cytosol] | several | 3.6.3.10, 3.6.3.12, 7.2.2.d | EEO52986.2 or EEO52987.1 or EEO52988.1 | -
iron (II) transport via diffusion (extracellular to periplasm) | Fe2+ [cytosol] <-> Fe2+ [extracellular space] | several | - | EEO52852.2 | -
L-lactate reversible transport via proton symport | L-Lactate [extracellular space] + H+ [extracellular space] <-> L-Lactate [cytosol] + H+ [cytosol] | several | - | EEO50692.1 | -
Glycine betaine transport via ABC system | BET [extracellular space] + H2O [cytosol] + ATP [cytosol] -> BET [cytosol] + ADP [cytosol] + Phosphate [cytosol] + H+ [cytosol] | several | 3.A.1.12.- | EEO51989.1 or (EEO51988.1 and EEO51987.1 and EEO51989.1) | -
Inorganic phosphate transporter | Phosphate [cytosol] + H+ [cytosol] -> Phosphate [extracellular space] + H+ [extracellular space] | several | 2.A.20.-.- | EEO51704.2 or EEO52278.1 | -
Proton sodium antiport | H+ [cytosol] + Na+ [extracellular space] <-> H+ [extracellular space] + Na+ [cytosol] | several | - | EEO52005.1 or EEO50472.1 or EEO52365.1 or EEO49304.1 or EEO51163.1 or EEO52005.1 or EEO50472.1 or EEO52365.1 or EEO49304.1 or EEO51163.1 or EEO51127.1 | -
manganese transport in via proton symport | Mn2+ [extracellular space] + H+ [extracellular space] -> Mn2+ [cytosol] + H+ [cytosol] | several | 2.A.55.-.- | EEO51118.1 | -
cobalt (Co+2) transport via diffusion (extracellular to periplasm) | Co2+ [cytosol] <-> Co2+ [extracellular space] | several | - | EEO52657.1 | -
Guanosine ion-coupled transport | Guanosine [extracellular space] + H+ [extracellular space] <-> H+ [cytosol] + Guanosine [cytosol] | several | - | EEO50106.1 | -
arsenobetaine transport in via ABC system | ARSENOBETAINE [extracellular space] + H2O [cytosol] + ATP [cytosol] -> ARSENOBETAINE [cytosol] + ADP [cytosol] + Phosphate [cytosol] + H+ [cytosol] | several | - | EEO51988.1 and EEO51987.1 and EEO51989.1 | -
Mercury (Hg+2) ABC transporter (periplasm) | Hg2+ [cytosol] + H2O [cytosol] + ATP [cytosol] -> Hg2+ [extracellular space] + ADP [cytosol] + Phosphate [cytosol] + H+ [cytosol] | several | - | EGX26333.1 or EEO49765.1 | -
D-malate transport in via proton symport | D-Malate [extracellular space] + H+ [extracellular space] <-> D-Malate [cytosol] + H+ [cytosol] | several | - | EEO49596.1 | -
phosphate transport in/out via three Na+ symporter | Phosphate [extracellular space] + 3 Na+ [extracellular space] <-> Phosphate [cytosol] + 3 Na+ [cytosol] | several | 2.A.58.-.- | EEO51882.1 | -
cytochrome oxidase bd (menaquinol-8: 2 protons) (periplasm) | 0.5 O2 [cytosol] + 2 H+ [cytosol] + Menaquinol 8 [cytosol] -> H2O [cytosol] + 2 H+ [extracellular space] + Menaquinone 8 [cytosol] | several | - | EEO49689.1 or EEO48890.1 or EEO49690.1 | -
Crotono-betaine ABC transport | crotonobetaine [extracellular space] + H2O [cytosol] + ATP [cytosol] -> crotonobetaine [cytosol] + ADP [cytosol] + Phosphate [cytosol] + H+ [cytosol] | several | - | EEO51988.1 and EEO51987.1 and EEO51989.1 | -
L-fucose transport via proton symport | L-Fucose [extracellular space] + H+ [extracellular space] <-> H+ [cytosol] + L-Fucose [cytosol] | several | - | EEO52173.1 or EGX26369.1 | -
sulfate transport in via proton symport | Sulfate [extracellular space] + H+ [extracellular space] <-> Sulfate [cytosol] + H+ [cytosol] | several | 2.A.53.-.- | EEO48724.1 | -
Biotin ABC transporter | BIOT [extracellular space] + H2O [cytosol] + ATP [cytosol] -> ADP [cytosol] + Phosphate [cytosol] + H+ [cytosol] + BIOT [cytosol] | several | - | EEO49393.1 | -
Vitamin ABC transport | Vitamin B12 [extracellular space] + H2O [cytosol] + ATP [cytosol] -> Vitamin B12 [cytosol] + ADP [cytosol] + Phosphate [cytosol] + H+ [cytosol] | several | - | EEO50864.1 or EEO51721.1 or EEO51719.1 or EEO50862.2 or EEO51720.1 or EEO50863.1 | -
Uracil permease | Uracil [extracellular space] + H+ [extracellular space] <-> H+ [cytosol] + Uracil [cytosol] | several | 2.A.40.-.- | EEO51164.2 or EEO51164.2 | -
L-rhamnose transport via proton symport | L-Rhamnose [extracellular space] + H+ [extracellular space] <-> H+ [cytosol] + L-Rhamnose [cytosol] | several | - | EEO50353.1 | -
L-lysine transport out via proton antiport reversible | L-Lysine [cytosol] + H+ [extracellular space] <-> L-Lysine [extracellular space] + H+ [cytosol] | several | - | EEO51969.2 | -
adenine transport in via proton symport | Adenine [extracellular space] + H+ [extracellular space] <-> H+ [cytosol] + Adenine [cytosol] | several | - | EEO50106.1 | -
Adenosylcobalamin transport via ABC system (periplasm) | Calomide [extracellular space] + H2O [cytosol] + ATP [cytosol] -> ADP [cytosol] + Phosphate [cytosol] + H+ [cytosol] + Calomide [cytosol] | several | 3.6.3.33 | EEO51720.1 or EEO50863.1 or EEO51719.1 or EEO50862.2 or EEO50864.1 or EEO51721.1 | -
TRANS-RXN-213.ce | Oxalate [extracellular space] + Formate [cytosol] <-> Formate [extracellular space] + Oxalate [cytosol] | several | - | EEO50183.1 | -
ATP phosphohydrolase (ferric-ion-transporting) | fe3 [extracellular space] + H2O [cytosol] + ATP [cytosol] -> fe3 [cytosol] + ADP [cytosol] + Phosphate [cytosol] + H+ [cytosol] | several | 3.6.3.30, 7.2.2.e | - | -
O2 transport via diffusion | O2 [extracellular space] <-> O2 [cytosol] | several | - | - | -
CO2 transporter via diffusion | CO2 [extracellular space] <-> CO2 [cytosol] | several | - | - | -
calcium transport in/out via proton antiporter | Ca2+ [extracellular space] + H+ [cytosol] -> Ca2+ [cytosol] + H+ [extracellular space] | several | 2.A.19.-.- | - | -
Heme transport via ABC system | H2O [cytosol] + ATP [cytosol] + Heme [extracellular space] -> ADP [cytosol] + Phosphate [cytosol] + Heme [cytosol] + H+ [cytosol] | several | - | - | -
Thiamine transporter | H+ [extracellular space] + Thiamin [extracellular space] -> H+ [cytosol] + Thiamin [cytosol] | several | - | - | -
1,2 diacylglycerol transport via flipping (periplasm to cytoplasm, n-C18:0) | 1,2-Diacyl-sn-glycerol dioctadecanoyl [extracellular space] -> 1,2-Diacyl-sn-glycerol dioctadecanoyl [cytosol] | several | - | - | -
L-cystine transport via ABC system | H2O [cytosol] + ATP [cytosol] + L-Cystine [extracellular space] -> ADP [cytosol] + Phosphate [cytosol] + H+ [cytosol] + L-Cystine [cytosol] | several | 3.A.1.3.- | - | -
Reduced glutathione via ABC system (periplasm) | H2O [cytosol] + ATP [cytosol] + GSH [extracellular space] -> ADP [cytosol] + Phosphate [cytosol] + GSH [cytosol] + H+ [cytosol] | several | 7.4.2.i | - | -
TRANS-RXNBWI-115525 | H+ [cytosol] + fe3 [extracellular space] -> H+ [extracellular space] + fe3 [cytosol] | several | - | - | -
Copper transport via ABC system | Cu2+ [extracellular space] + H2O [cytosol] + ATP [cytosol] -> Cu2+ [cytosol] + ADP [cytosol] + Phosphate [cytosol] + H+ [cytosol] | several | - | EGX26333.1 or EEO49765.1 | -
Copper-transporting ATPase | H2O [cytosol] + ATP [cytosol] + Cu2+ [cytosol] -> ADP [cytosol] + Phosphate [cytosol] + Cu2+ [extracellular space] + H+ [cytosol] | several | 3.6.3.-, 3.6.3.4, 3.A.3.-.- | EGX26333.1 or EEO49765.1 | -
zinc transport via ABC system | Zn2+ [extracellular space] + H2O [cytosol] + ATP [cytosol] -> Zn2+ [cytosol] + ADP [cytosol] + Phosphate [cytosol] + H+ [cytosol] | several | 3.A.1.15.-, 7.2.2.s | EEO48651.1 or EEO51004.2 or EEO48652.2 | -
ZN2t4 | Zn2+ [cytosol] + H+ [extracellular space] + K+ [extracellular space] <-> Zn2+ [extracellular space] + H+ [cytosol] + K+ [cytosol] | several | - | EEO52148.1 | -
chloride (Cl-1) transport via diffusion (extracellular to periplasm) | Cl- [cytosol] <-> Cl- [extracellular space] | several | - | EGX26175.1 or EGX26175.1 | -
Chloride/proton antiport | H+ [cytosol] + 2 Cl- [extracellular space] <-> H+ [extracellular space] + 2 Cl- [cytosol] | several | - | EEO52294.1 | -
magnesium transport in/out via permease (no H+) | Mg [cytosol] <-> Mg [extracellular space] | several | 1.A.35.-.- | EEO52657.1 | -
Mg2+-importing ATPase | H2O [cytosol] + ATP [cytosol] + Mg [extracellular space] -> ADP [cytosol] + Phosphate [cytosol] + H+ [cytosol] + Mg [cytosol] | several | 3.6.3.2, 7.2.2.m | - | -
magnesium (Mg+2) transport in/out via proton antiport (periplasm) | 2 H+ [cytosol] + Mg [extracellular space] -> 2 H+ [extracellular space] + Mg [cytosol] | several | - | - | -

Genes: EEO50106.1, EEO49596.1, EEO49689.1, EGX26333.1, EEO49765.1, EEO51704.2, EEO52278.1, EEO49325.1, EEO51719.1, EEO50862.2, EEO50864.1, EEO51721.1, EEO51720.1, EEO50863.1, EEO50861.2, EEO51718.2, EEO52690.2, EEO49097.1, EEO49098.1, EEO51974.1, EEO51975.1, EEO52096.2, EEO51540.1, EEO51541.1, EEO52944.1, EEO52945.2, EEO52947.1, EEO51582.1, EEO51583.1, EEO50601.1, EEO50480.1, EEO50102.1, EEO52946.1, EEO48890.1, EEO49690.1, EEO48651.1, EEO51004.2, EEO48652.2, EEO51531.1, EEO52182.2, EEO52181.1, EEO52180.1, EEO52183.1, EEO52537.1, EEO51988.1, EEO51987.1, EEO51989.1, EEO51533.2, EEO50247.1, EEO51568.1, EEO51574.2, EEO51566.1, EEO51569.1, EEO51567.2, EEO51571.1, EEO51572.1, EEO51575.1, EEO51570.1, EEO51573.1, EEO52986.2, EEO52987.1, EEO52988.1, EEO52852.2, EEO50692.1, EEO52148.1, EEO52005.1, EEO50472.1, EEO52365.1, EEO49304.1, EEO51163.1, EEO51127.1, EEO51118.1, EEO52657.1, EGX26175.1, EEO51882.1, EEO52173.1, EGX26369.1, EEO48724.1, EEO49393.1, EEO51164.2, EEO50353.1, EEO51969.2, EEO52294.1, EEO50183.1